Shewanella_baltica_S32_bc27__testmultiplegenomes_RAST_fbamodel_SEED_model (TheMEMOLab/SalmonMicrobialGenomeAtlas_SMGA): biotin biosynthesis I
Organism: Shewanella baltica
8 reactions and 12 genes.
The model file names no subsystems; reactions are grouped by the subsystem or pathway that their identifiers have in BiGG, VMH, KEGG or MetaCyc, so a group may be only a fragment of its pathway.

1. 3 oxo glutaryl acp methyl ester synthase
   Malonyl-acyl-carrierprotein- + Malonyl-acp-methyl-ester <-> CO2 + ACP + 3-Ketoglutaryl-ACP-methyl-ester  (cytosol_0)
   Genes: Shewanella_baltica_S32_bc27__testmultiplegenomes.RAST.CDS.2783 or Shewanella_baltica_S32_bc27__testmultiplegenomes.RAST.CDS.2869 or Shewanella_baltica_S32_bc27__testmultiplegenomes.RAST.CDS.348 or Shewanella_baltica_S32_bc27__testmultiplegenomes.RAST.CDS.1577 or Shewanella_baltica_S32_bc27__testmultiplegenomes.RAST.CDS.1738 or Shewanella_baltica_S32_bc27__testmultiplegenomes.RAST.CDS.351 or Shewanella_baltica_S32_bc27__testmultiplegenomes.RAST.CDS.365

2. 3-oxo-glutaryl-[acp] methyl ester reductase, EC 1.1.1.100
   NADPH + H+ + 3-Ketoglutaryl-ACP-methyl-ester <-> NADP + 3-Hydroxyglutaryl-ACP-methyl-ester  (cytosol_0)
   Genes: Shewanella_baltica_S32_bc27__testmultiplegenomes.RAST.CDS.349 or Shewanella_baltica_S32_bc27__testmultiplegenomes.RAST.CDS.1736

3. RXN-11477, EC 4.2.1.59
   3-Hydroxyglutaryl-ACP-methyl-ester -> H2O + Enoylglutaryl-ACP-methyl-esters  (cytosol_0)
   Genes: Shewanella_baltica_S32_bc27__testmultiplegenomes.RAST.CDS.1482

4. RXN-11478, EC 1.3.1.10
   NADPH + H+ + Enoylglutaryl-ACP-methyl-esters <-> NADP + Glutaryl-ACP-methyl-esters  (cytosol_0)
   Genes: Shewanella_baltica_S32_bc27__testmultiplegenomes.RAST.CDS.1635

5. RXN-11479, EC 2.3.1.41
   Malonyl-acyl-carrierprotein- + Glutaryl-ACP-methyl-esters -> CO2 + ACP + 3-Ketopimeloyl-ACP-methyl-esters  (cytosol_0)
   Genes: Shewanella_baltica_S32_bc27__testmultiplegenomes.RAST.CDS.2869 or Shewanella_baltica_S32_bc27__testmultiplegenomes.RAST.CDS.351 or Shewanella_baltica_S32_bc27__testmultiplegenomes.RAST.CDS.365 or Shewanella_baltica_S32_bc27__testmultiplegenomes.RAST.CDS.348

6. 3-oxo-pimeloyl-[acp] methyl ester reductase, EC 1.1.1.100
   NADPH + H+ + 3-Ketopimeloyl-ACP-methyl-esters <-> NADP + 3-hydroxypimeloyl-ACP-methyl-esters  (cytosol_0)
   Genes: Shewanella_baltica_S32_bc27__testmultiplegenomes.RAST.CDS.349 or Shewanella_baltica_S32_bc27__testmultiplegenomes.RAST.CDS.1736

7. RXN-11481, EC 4.2.1.59
   3-hydroxypimeloyl-ACP-methyl-esters -> H2O + Enoylpimeloyl-ACP-methyl-esters  (cytosol_0)
   Genes: Shewanella_baltica_S32_bc27__testmultiplegenomes.RAST.CDS.1482

8. biotin synthase, EC 2.8.1.6
   2 S-Adenosyl-L-methionine + L-Cysteine + Dethiobiotin -> L-Alanine + 2 L-Methionine + BIOT + 2 5'-Deoxyadenosine  (cytosol_0)
   Genes: Shewanella_baltica_S32_bc27__testmultiplegenomes.RAST.CDS.1781

Genes: Shewanella_baltica_S32_bc27__testmultiplegenomes.RAST.CDS.349, Shewanella_baltica_S32_bc27__testmultiplegenomes.RAST.CDS.1736, Shewanella_baltica_S32_bc27__testmultiplegenomes.RAST.CDS.1482, Shewanella_baltica_S32_bc27__testmultiplegenomes.RAST.CDS.1635, Shewanella_baltica_S32_bc27__testmultiplegenomes.RAST.CDS.2783, Shewanella_baltica_S32_bc27__testmultiplegenomes.RAST.CDS.2869, Shewanella_baltica_S32_bc27__testmultiplegenomes.RAST.CDS.348, Shewanella_baltica_S32_bc27__testmultiplegenomes.RAST.CDS.1577, Shewanella_baltica_S32_bc27__testmultiplegenomes.RAST.CDS.1738, Shewanella_baltica_S32_bc27__testmultiplegenomes.RAST.CDS.351, Shewanella_baltica_S32_bc27__testmultiplegenomes.RAST.CDS.365, Shewanella_baltica_S32_bc27__testmultiplegenomes.RAST.CDS.1781